Path2Models BMID000000140874: Glucosinolate biosynthesis
Organism: Streptococcus pyogenes serotype M49 (strain NZ131)
4 reactions and 3 genes.
The model assigns no subsystems; reactions are grouped by the KEGG pathway of their KEGG reaction, so a group may be only a fragment of its pathway. Arrows are two-way because the pipeline did not curate directions.

1. L-methionine:2-oxo-acid aminotransferase (MNXR18258_i), EC 2.6.1.-, 2.6.1.88
   4-methylthio-2-oxobutanoate + an L-amino acid ⇌ a 2-oxocarboxylate + L-methionine zwitterion  (intracellular)
   KEGG R08618

2. L-Valine:2-oxoglutarate aminotransferase (MNXR32586_i), EC 2.6.1.42, 2.6.1.6
   3-methyl-2-oxobutanoate + L-glutamate ⇌ L-valine zwitterion + 2-oxoglutarate  (intracellular)
   Genes: Spy49_0722 or Spy49_1388c or MetaCyc_GC4Q_915_MONOMER
   KEGG R01214

3. L-Isoleucine:2-oxoglutarate aminotransferase (MNXR31743_i), EC 2.6.1.42, 2.6.1.67
   2-oxoglutarate + L-isoleucine zwitterion ⇌ (S)-3-methyl-2-oxovalerate + L-glutamate  (intracellular)
   Genes: Spy49_0722 or MetaCyc_GC4Q_915_MONOMER
   KEGG R02199

4. L-Leucine:2-oxoglutarate aminotransferase (MNXR31792_i), EC 2.6.1.42, 2.6.1.6, 2.6.1.67
   4-methyl-2-oxopentanoate + L-glutamate ⇌ L-leucine zwitterion + 2-oxoglutarate  (intracellular)
   Genes: Spy49_0722 or MetaCyc_GC4Q_915_MONOMER
   KEGG R01090

Genes: Spy49_0722, Spy49_1388c, MetaCyc_GC4Q_915_MONOMER